akk_GCF_026072915.1 (Zhangjyfree/fast-mic-manuscript): even iso-branched-chain fatty acid biosynthesis
Organism: an organism or community that the file does not name
90 reactions and 10 genes.

- 2-Oxoglutarate + L-Leucine ⇌ L-Glutamate + 4MOP in the cytosol. L-Leucine:2-oxoglutarate aminotransferase (EC 2.6.1.42), no gene assigned.
- 2-Oxoglutarate + L-Valine ⇌ L-Glutamate + 3-Methyl-2-oxobutanoate in the cytosol. L-Valine:2-oxoglutarate aminotransferase (EC 2.6.1.42), no gene assigned.
- 2-Oxoglutarate + L-Isoleucine ⇌ L-Glutamate + 3MOP in the cytosol. L-Isoleucine:2-oxoglutarate aminotransferase (EC 2.6.1.42), no gene assigned.
- NAD + CoA + 3MOP → CO2 + NADH + 2-Methylbutyryl-CoA in the cytosol. (S)-3-methyl-2-oxopentanoate:NAD+ 2-oxidoreductase (CoA-methylbutanoylating) (EC 1.2.1.25), encoded by NZ_AP025943_1_908.
- NAD + CoA + 3-Methyl-2-oxobutanoate → CO2 + NADH + Isobutyryl-CoA in the cytosol. 3-methyl-2-oxobutanoate:NAD+ oxidoreductase (CoA-mehtylpropanoylating) (EC 1.2.1.25), encoded by NZ_AP025943_1_908.
- NAD + CoA + 4MOP → CO2 + NADH + Isovaleryl-CoA in the cytosol. 4-methyl-2-oxopentanoate:NAD+ oxidoreductase (CoA-mehtylpropanoylating) (EC 1.2.1.25), encoded by NZ_AP025943_1_908.
- H+ + NADH + (2E)-Dodecenoyl-[acp] → NAD + Dodecanoyl-ACP in the cytosol. Dodecanoyl-[acyl-carrier protein]:malonyl-CoA C-acyltransferase(decarboxylating, oxoacyl- and enoyl-reducing) (EC 2.3.1.85, 2.3.1.86), encoded by NZ_AP025943_1_251 or NZ_AP025943_1_750 or NZ_AP025943_1_99.
- H+ + Dodecanoyl-ACP + Malonyl-acyl-carrierprotein- → CO2 + 3-oxotetradecanoyl-acp + ACP in the cytosol. dodecanoyl-[acyl-carrier-protein]:malonyl-[acyl-carrier-protein] C-acyltransferase (decarboxylating) (EC 2.3.1.179, 2.3.1.41), encoded by NZ_AP025943_1_251 or NZ_AP025943_1_421 or NZ_AP025943_1_750.
- NADP + HMA ⇌ H+ + NADPH + 3-oxotetradecanoyl-acp in the cytosol. (3R)-3-Hydroxytetradecanoyl-[acyl-carrier-protein]:NADP+ oxidoreductase (EC 2.3.1.85, 2.3.1.86), encoded by NZ_AP025943_1_1175 or NZ_AP025943_1_251 or NZ_AP025943_1_750.
- H2O + Dodecanoyl-ACP → H+ + ACP + ddca in the cytosol. Dodecanoyl-[acyl-carrier-protein] hydrolase (EC 3.1.2.21), encoded by NZ_AP025943_1_1271 or NZ_AP025943_1_640 or NZ_AP025943_1_922.
- (R)-3-Hydroxybutanoyl-[acyl-carrier protein] → H2O + But-2-enoyl-[acyl-carrier protein] in the cytosol. (3R)-3-Hydroxybutanoyl-[acyl-carrier-protein] hydro-lyase (EC 4.2.1.59), encoded by NZ_AP025943_1_2299.
- H+ + NADH + But-2-enoyl-[acyl-carrier protein] → NAD + Butyryl-ACP in the cytosol. Butyryl-[acyl-carrier protein]:malonyl-CoA C-acyltransferase(decarboxylating, oxoacyl- and enoyl-reducing) (EC 2.3.1.85, 2.3.1.86), encoded by NZ_AP025943_1_251 or NZ_AP025943_1_750 or NZ_AP025943_1_99.
- H+ + Butyryl-ACP + Malonyl-acyl-carrierprotein- → CO2 + 3-Oxohexanoyl-[acp] + ACP in the cytosol. butyryl-[acyl-carrier protein]:malonyl-[acyl-carrier-protein] C-acyltransferase (decarboxylating) (EC 2.3.1.179, 2.3.1.41), encoded by NZ_AP025943_1_251 or NZ_AP025943_1_421 or NZ_AP025943_1_750.
- NADP + D-3-Hydroxyhexanoyl-[acp] ⇌ H+ + NADPH + 3-Oxohexanoyl-[acp] in the cytosol. (3R)-3-Hydroxyhexanoyl-[acyl-carrier-protein]:NADP+ oxidoreductase (EC 2.3.1.85, 2.3.1.86), encoded by NZ_AP025943_1_1175 or NZ_AP025943_1_251 or NZ_AP025943_1_750.
- H+ + NADPH + But-2-enoyl-[acyl-carrier protein] → NADP + Butyryl-ACP in the cytosol. Butyryl-[acyl-carrier protein]:malonyl-CoA C-acyltransferase(decarboxylating, oxoacyl- and enoyl-reducing and thioester-hydrolysing) (EC 1.3.1.10, 1.3.1.104, 1.3.1.39), encoded by NZ_AP025943_1_99.
- (R)-3-Hydroxyacyl-[acyl-carrier protein] ⇌ H2O + But-2-enoyl-[acyl-carrier protein] in the cytosol. 3-hydroxyacyl-[acyl-carrier-protein] dehydratase (n-C4:0) (EC 4.2.1.59), encoded by NZ_AP025943_1_2299.
- D-3-Hydroxyhexanoyl-[acp] ⇌ H2O + (2E)-Hexenoyl-[acp] in the cytosol. (3R)-3-Hydroxybutanoyl-[acyl-carrier-protein] hydro-lyase (EC 2.3.1.85, 2.3.1.86), encoded by NZ_AP025943_1_2299 or NZ_AP025943_1_251 or NZ_AP025943_1_750.
- H+ + NADH + (2E)-Hexenoyl-[acp] → NAD + Hexanoyl-ACP in the cytosol. Hexanoyl-[acyl-carrier protein]:malonyl-CoA C-acyltransferase(decarboxylating, oxoacyl- and enoyl-reducing) (EC 2.3.1.85, 2.3.1.86), encoded by NZ_AP025943_1_251 or NZ_AP025943_1_750 or NZ_AP025943_1_99.
- H+ + Hexanoyl-ACP + Malonyl-acyl-carrierprotein- → CO2 + 3-oxooctanoyl-acp + ACP in the cytosol. hexanoyl-[acyl-carrier protein]:malonyl-[acyl-carrier-protein] C-acyltransferase (decarboxylating) (EC 2.3.1.179, 2.3.1.41), encoded by NZ_AP025943_1_251 or NZ_AP025943_1_421 or NZ_AP025943_1_750.
- NADP + (R)-3-Hydroxyoctanoyl-[acyl-carrier protein] ⇌ H+ + NADPH + 3-oxooctanoyl-acp in the cytosol. (3R)-3-Hydroxyoctanoyl-[acyl-carrier-protein]:NADP+ oxidoreductase (EC 2.3.1.85, 2.3.1.86), encoded by NZ_AP025943_1_1175 or NZ_AP025943_1_251 or NZ_AP025943_1_750.
- H+ + NADPH + (2E)-Hexenoyl-[acp] → NADP + Hexanoyl-ACP in the cytosol. Hexanoyl-[acyl-carrier protein]:oxoacyl- and enoyl-reducing and thioester-hydrolysing) (EC 2.3.1.85, 2.3.1.86), encoded by NZ_AP025943_1_251 or NZ_AP025943_1_750 or NZ_AP025943_1_99.
- R-3-hydroxypalmitoyl-acyl-carrierprotein- ⇌ H2O + (2E)-Hexadecenoyl-[acp] in the cytosol. (3R)-3-Hydroxypalmitoyl-[acyl-carrier-protein] hydro-lyase (EC 2.3.1.85, 2.3.1.86), encoded by NZ_AP025943_1_2299 or NZ_AP025943_1_251 or NZ_AP025943_1_750.
- H+ + NADH + (2E)-Hexadecenoyl-[acp] → NAD + hexadecanoyl-acp in the cytosol. Hexadecanoyl-[acyl-carrier protein]:malonyl-CoA C-acyltransferase(decarboxylating, oxoacyl- and enoyl-reducing) (EC 2.3.1.85, 2.3.1.86), encoded by NZ_AP025943_1_251 or NZ_AP025943_1_750 or NZ_AP025943_1_99.
- H+ + NADPH + (2E)-Hexadecenoyl-[acp] → NADP + hexadecanoyl-acp in the cytosol. Hexadecanoyl-[acyl-carrier protein:malonyl-CoA C-acyltransferase(decarboxylating, oxoacyl- and enoyl-reducing and thioester-hydrolysing) (EC 2.3.1.85, 2.3.1.86), encoded by NZ_AP025943_1_251 or NZ_AP025943_1_750 or NZ_AP025943_1_99.
- H+ + NADH + (2E)-Hexadecenoyl-[acp] → NAD + Palmitoyl-ACP in the cytosol. trans hexadecenoyl-[acp] reductase (EC 1.3.1.9), encoded by NZ_AP025943_1_99.
- H+ + NADPH + (2E)-Hexadecenoyl-[acp] ⇌ NADP + Palmitoyl-ACP in the cytosol. trans hexadecenoyl-[acp] reductase (NADPH, B-specific) (EC 1.3.1.10, 1.3.1.104, 1.3.1.39), encoded by NZ_AP025943_1_99.
- (R)-3-Hydroxyoctanoyl-[acyl-carrier protein] → H2O + (2E)-Octenoyl-[acp] in the cytosol. (3R)-3-Hydroxybutanoyl-[acyl-carrier-protein] hydro-lyase (EC 2.3.1.85, 2.3.1.86), encoded by NZ_AP025943_1_2299 or NZ_AP025943_1_251 or NZ_AP025943_1_750.
- H+ + NADH + (2E)-Octenoyl-[acp] → NAD + Octanoyl-ACP in the cytosol. Octanoyl-[acyl-carrier protein]:malonyl-CoA C-acyltransferase(decarboxylating, oxoacyl- and enoyl-reducing) (EC 2.3.1.85, 2.3.1.86), encoded by NZ_AP025943_1_251 or NZ_AP025943_1_750 or NZ_AP025943_1_99.
- H+ + Octanoyl-ACP + Malonyl-acyl-carrierprotein- → CO2 + 3-oxodecanoyl-acp + ACP in the cytosol. Octanoyl-[acyl-carrier protein]:malonyl-[acyl-carrier-protein] C-acyltransferase (decarboxylating) (EC 2.3.1.179, 2.3.1.41), encoded by NZ_AP025943_1_251 or NZ_AP025943_1_421 or NZ_AP025943_1_750.
- H+ + NADPH + 3-oxodecanoyl-acp → NADP + (R)-3-Hydroxydecanoyl-[acyl-carrier protein] in the cytosol. (3R)-3-Hydroxydecanoyl-[acyl-carrier-protein]:NADP+ oxidoreductase (EC 2.3.1.85, 2.3.1.86), encoded by NZ_AP025943_1_1175 or NZ_AP025943_1_251 or NZ_AP025943_1_750.
- (R)-3-Hydroxydecanoyl-[acyl-carrier protein] ⇌ H2O + (2E)-Decenoyl-[acp] in the cytosol. (3R)-3-Hydroxybutanoyl-[acyl-carrier-protein] hydro-lyase (EC 2.3.1.85, 2.3.1.86), encoded by NZ_AP025943_1_2299 or NZ_AP025943_1_251 or NZ_AP025943_1_750.
- H+ + NADH + (2E)-Decenoyl-[acp] → NAD + Decanoyl-ACP in the cytosol. Decanoyl-[acyl-carrier protein]:malonyl-CoA C-acyltransferase(decarboxylating, oxoacyl- and enoyl-reducing) (EC 2.3.1.85, 2.3.1.86), encoded by NZ_AP025943_1_251 or NZ_AP025943_1_750 or NZ_AP025943_1_99.
- H+ + Decanoyl-ACP + Malonyl-acyl-carrierprotein- → CO2 + 3-oxododecanoyl-acp + ACP in the cytosol. Decanoyl-[acyl-carrier protein]:malonyl-[acyl-carrier-protein] C-acyltransferase (decarboxylating) (EC 2.3.1.179, 2.3.1.41), encoded by NZ_AP025943_1_251 or NZ_AP025943_1_421 or NZ_AP025943_1_750.
- NADP + D-3-Hydroxydodecanoyl-[acp] ⇌ H+ + NADPH + 3-oxododecanoyl-acp in the cytosol. (3R)-3-Hydroxydodecanoyl-[acyl-carrier-protein]:NADP+ oxidoreductase (EC 2.3.1.85, 2.3.1.86), encoded by NZ_AP025943_1_1175 or NZ_AP025943_1_251 or NZ_AP025943_1_750.
- H2O + Decanoyl-ACP → H+ + ACP + Decanoate in the cytosol. fatty-acyl-ACP hydrolase (EC 3.1.2.14), no gene assigned.
- H+ + NADPH + (2E)-Decenoyl-[acp] → NADP + Decanoyl-ACP in the cytosol. Decanoyl-[acyl-carrier protein]:malonyl-CoA C-acyltransferase(decarboxylating, oxoacyl- and enoyl-reducing and thioester-hydrolysing) (EC 2.3.1.85, 2.3.1.86), encoded by NZ_AP025943_1_251 or NZ_AP025943_1_750 or NZ_AP025943_1_99.
- H2O + Octanoyl-ACP → H+ + ACP + octanoate in the cytosol. fatty-acyl-ACP hydrolase (EC 3.1.2.14), no gene assigned.
- H+ + NADPH + (2E)-Octenoyl-[acp] → NADP + Octanoyl-ACP in the cytosol. Octanoyl-[acyl-carrier protein]:malonyl-CoA C-acyltransferase(decarboxylating, oxoacyl- and enoyl-reducing and thioester-hydrolysing) (EC 2.3.1.85, 2.3.1.86), encoded by NZ_AP025943_1_251 or NZ_AP025943_1_750 or NZ_AP025943_1_99.
- HMA ⇌ H2O + (2E)-Tetradecenoyl-[acp] in the cytosol. (3R)-3-Hydroxypalmitoyl-[acyl-carrier-protein] hydro-lyase (EC 2.3.1.85, 2.3.1.86), encoded by NZ_AP025943_1_2299 or NZ_AP025943_1_251 or NZ_AP025943_1_750.
- H+ + NADH + (2E)-Tetradecenoyl-[acp] → NAD + Myristoyl-ACP in the cytosol. Tetradecanoyl-[acyl-carrier protein]:malonyl-CoA C-acyltransferase(decarboxylating, oxoacyl- and enoyl-reducing) (EC 2.3.1.85, 2.3.1.86), encoded by NZ_AP025943_1_251 or NZ_AP025943_1_750 or NZ_AP025943_1_99.
- H+ + Myristoyl-ACP + Malonyl-acyl-carrierprotein- → CO2 + 3-oxohexadecanoyl-acp + ACP in the cytosol. Tetradecanoyl-[acyl-carrier protein]:malonyl-[acyl-carrier-protein] C-acyltransferase (decarboxylating) (EC 2.3.1.179, 2.3.1.41), encoded by NZ_AP025943_1_251 or NZ_AP025943_1_421 or NZ_AP025943_1_750.
- NADP + R-3-hydroxypalmitoyl-acyl-carrierprotein- ⇌ H+ + NADPH + 3-oxohexadecanoyl-acp in the cytosol. (3R)-3-Hydroxypalmitoyl-[acyl-carrier-protein]:NADP+ oxidoreductase (EC 2.3.1.85, 2.3.1.86), encoded by NZ_AP025943_1_1175 or NZ_AP025943_1_251 or NZ_AP025943_1_750.
- H2O + Myristoyl-ACP → H+ + ACP + Myristic acid in the cytosol. fatty-acyl-ACP hydrolase (EC 3.1.2.14), no gene assigned.
- H+ + NADPH + (2E)-Tetradecenoyl-[acp] → NADP + Myristoyl-ACP in the cytosol. Tetradecanoyl-[acyl-carrier protein]:malonyl-CoA C-acyltransferase(decarboxylating, oxoacyl- and enoyl-reducing and thioester-hydrolysing) (EC 2.3.1.85, 2.3.1.86), encoded by NZ_AP025943_1_251 or NZ_AP025943_1_750 or NZ_AP025943_1_99.
- NADP + (R)-3-Hydroxybutanoyl-[acyl-carrier protein] ⇌ H+ + NADPH + Acetoacetyl-ACP in the cytosol. (3R)-3-Hydroxybutanoyl-[acyl-carrier protein]:NADP+ oxidoreductase (EC 2.3.1.85, 2.3.1.86), encoded by NZ_AP025943_1_1175 or NZ_AP025943_1_251 or NZ_AP025943_1_750.
- H+ + Malonyl-acyl-carrierprotein- + Acetyl-ACP → CO2 + Acetoacetyl-ACP + ACP in the cytosol. Acyl-[acyl-carrier-protein]:malonyl-[acyl-carrier-protein] C-acyltransferase (decarboxylating) (EC 2.3.1.179, 2.3.1.41), encoded by NZ_AP025943_1_251 or NZ_AP025943_1_421 or NZ_AP025943_1_750.
- H+ + NADPH + (2E)-Dodecenoyl-[acp] → NADP + Dodecanoyl-ACP in the cytosol. Dodecanoyl-[acyl-carrier protein]: malonyl-CoA C-acyltransferase(decarboxylating, oxoacyl- and enoyl-reducing and thioester-hydrolysing) (EC 2.3.1.85, 2.3.1.86), encoded by NZ_AP025943_1_251 or NZ_AP025943_1_750 or NZ_AP025943_1_99.
- H+ + NADPH + 4-methyl-3-oxo-hexanoyl-ACP ⇌ NADP + 4-methyl-3-hydroxy-hexanoyl-ACP in the cytosol. 4-methyl-3-oxo-hexanoyl-ACP:NADP+ oxidoreductase (EC 1.1.1.100), encoded by NZ_AP025943_1_1175.
- H+ + NADPH + 6-methyl-3-oxo-octanoyl-ACP ⇌ NADP + 6-methyl-3-hydroxy-octanoyl-ACP in the cytosol. 6-methyl-3-oxo-octanoyl-ACP:NADP+ oxidoreductase (EC 1.1.1.100), encoded by NZ_AP025943_1_1175.
- H+ + NADPH + 8-methyl-3-oxo-decanoyl-ACP ⇌ NADP + 8-methyl-3-hydroxy-decanoyl-ACP in the cytosol. 8-methyl-3-oxo-decanoyl-ACP:NADP+ oxidoreductase (EC 1.1.1.100), encoded by NZ_AP025943_1_1175.
- H+ + NADPH + 10-methyl-3-oxo-dodecanoyl-ACP ⇌ NADP + 10-methyl-3-hydroxy-dodecanoyl-ACP in the cytosol. 10-methyl-3-oxo-dodecanoyl-ACP:NADP+ oxidoreductase (EC 1.1.1.100), encoded by NZ_AP025943_1_1175.
- H+ + NADPH + 12-methyl-3-oxo-tetra-decanoyl-ACP ⇌ NADP + 12-methyl-3-hydroxy-tetra-decanoyl-ACP in the cytosol. 12-methyl-3-oxo-tetra-decanoyl-ACP:NADP+ oxidoreductase (EC 1.1.1.100), encoded by NZ_AP025943_1_1175.
- H+ + NADPH + 14-methyl-3-oxo-hexa-decanoyl-ACP ⇌ NADP + 14-methyl-3-hydroxy-hexa-decanoyl-ACP in the cytosol. 14-methyl-3-oxo-hexa-decanoyl-ACP:NADP+ oxidoreductase (EC 1.1.1.100), encoded by NZ_AP025943_1_1175.
- H+ + NADPH + 5-methyl-3-oxo-hexanoyl-ACP ⇌ NADP + 5-methyl-3-hydroxy-hexanoyl-ACP in the cytosol. 5-methyl-3-oxo-hexanoyl-ACP:NADP+ oxidoreductase (EC 1.1.1.100), encoded by NZ_AP025943_1_1175.
- H+ + NADPH + 7-methyl-3-oxo-octanoyl-ACP ⇌ NADP + 7-methyl-3-hydroxy-octanoyl-ACP in the cytosol. 7-methyl-3-oxo-octanoyl-ACP:NADP+ oxidoreductase (EC 1.1.1.100), encoded by NZ_AP025943_1_1175.
- H+ + NADPH + 9-methyl-3-oxo-decanoyl-ACP ⇌ NADP + 9-methyl-3-hydroxy-decanoyl-ACP in the cytosol. 9-methyl-3-oxo-decanoyl-ACP:NADP+ oxidoreductase (EC 1.1.1.100), encoded by NZ_AP025943_1_1175.
- H+ + NADPH + 11-methyl-3-oxo-dodecanoyl-ACP ⇌ NADP + 11-methyl-3-hydroxy-dodecanoyl-ACP in the cytosol. 11-methyl-3-oxo-dodecanoyl-ACP:NADP+ oxidoreductase (EC 1.1.1.100), encoded by NZ_AP025943_1_1175.
- H+ + NADPH + 13-methyl-3-oxo-tetra-decanoyl-ACP ⇌ NADP + 13-methyl-3-hydroxy-tetra-decanoyl-ACP in the cytosol. 13-methyl-3-oxo-tetra-decanoyl-ACP:NADP+ oxidoreductase (EC 1.1.1.100), encoded by NZ_AP025943_1_1175.
- H+ + NADPH + 15-methyl-3-oxo-hexa-decanoyl-ACP ⇌ NADP + 15-methyl-3-hydroxy-hexa-decanoyl-ACP in the cytosol. 15-methyl-3-oxo-hexa-decanoyl-ACP:NADP+ oxidoreductase (EC 1.1.1.100), encoded by NZ_AP025943_1_1175.
- H+ + NADPH + 4-methyl-3-oxo-pentanoyl-ACP ⇌ NADP + 4-methyl-3-hydroxy-pentanoyl-ACP in the cytosol. 4-methyl-3-oxo-pentanoyl-ACP:NADP+ oxidoreductase (EC 1.1.1.100), encoded by NZ_AP025943_1_1175.
- H+ + NADPH + 6-methyl-3-oxo-heptanoyl-ACP ⇌ NADP + 6-methyl-3-hydroxy-heptanoyl-ACP in the cytosol. 6-methyl-3-oxo-heptanoyl-ACP:NADP+ oxidoreductase (EC 1.1.1.100), encoded by NZ_AP025943_1_1175.
- H+ + NADPH + 8-methyl-3-oxo-nonanoyl-ACP ⇌ NADP + 8-methyl-3-hydroxy-nonanoyl-ACP in the cytosol. 8-methyl-3-oxo-nonanoyl-ACP:NADP+ oxidoreductase (EC 1.1.1.100), encoded by NZ_AP025943_1_1175.
- H+ + NADPH + 10-methyl-3-oxo-undecanoyl-ACP ⇌ NADP + 10-methyl-3-hydroxy-undecanoyl-ACP in the cytosol. 10-methyl-3-oxo-undecanoyl-ACP:NADP+ oxidoreductase (EC 1.1.1.100), encoded by NZ_AP025943_1_1175.
- H+ + NADPH + 12-methyl-3-oxo-tridecanoyl-ACP ⇌ NADP + 12-methyl-3-hydroxy-tridecanoyl-ACP in the cytosol. 12-methyl-3-oxo-tridecanoyl-ACP:NADP+ oxidoreductase (EC 1.1.1.100), encoded by NZ_AP025943_1_1175.
- H+ + NADPH + 14-methyl-3-oxo-pentadecanoyl-ACP ⇌ NADP + 14-methyl-3-hydroxy-pentadecanoyl-ACP in the cytosol. 14-methyl-3-oxo-pentadecanoyl-ACP:NADP+ oxidoreductase (EC 1.1.1.100), encoded by NZ_AP025943_1_1175.
- H+ + NADPH + 3-Oxooctodecanoyl-ACP ⇌ NADP + 3-Hydroxyoctodecanoyl-ACP in the cytosol. 3-Hydroxyoctodecanoyl-ACP:NADP+ oxidoreductase (EC 1.1.1.100), encoded by NZ_AP025943_1_1175.
- H+ + NADH + trans-2,3-Dehydroacyl-[acyl-carrier protein] → NAD + Acyl-[acyl-carrier protein] in the cytosol. acyl-[acyl-carrier-protein]:NAD+ oxidoreductase (EC 1.3.1.9), encoded by NZ_AP025943_1_99.
- H+ + NADPH + trans-2,3-Dehydroacyl-[acyl-carrier protein] → NADP + Acyl-[acyl-carrier protein] in the cytosol. Acyl-[acyl-carrier protein]:NADP+ oxidoreductase (A-specific) (EC 1.3.1.10, 1.3.1.104, 1.3.1.39), encoded by NZ_AP025943_1_99.
- R-3-hydroxypalmitoyl-acyl-carrierprotein- ⇌ H2O + 2-Hexadecenoyl-[acyl-carrier protein] in the cytosol. (3R)-3-Hydroxypalmitoyl-[acyl-carrier protein] hydro-lyase (EC 4.2.1.59), encoded by NZ_AP025943_1_2299.
- H+ + NADH + (2E)-Octadecenoyl-[acp] → NAD + Stearoyl-[acyl-carrier protein] in the cytosol. rxn07579 (EC 1.3.1.9), encoded by NZ_AP025943_1_99.
- H2O + Stearoyl-[acyl-carrier protein] → H+ + ACP + ocdca in the cytosol. RXN-9548 (EC 3.1.2.14), no gene assigned.
- H+ + NADPH + 3-oxo-cis-dodec-5-enoyl-[acyl-carrier protein] ⇌ NADP + (R)-3-hydroxy-cis-dodec-5-enoyl-[acyl-carrier protein] in the cytosol. 3-oxoacyl-[acyl-carrier-protein] reductase (n-C12:1) (EC 1.1.1.100), encoded by NZ_AP025943_1_1175.
- (R)-3-hydroxy-cis-dodec-5-enoyl-[acyl-carrier protein] → H2O + trans-3-cis-5-dodecenoyl-[acyl-carrier protein] in the cytosol. 3-hydroxyacyl-[acyl-carrier-protein] dehydratase (n-C12:1) (EC 4.2.1.59), encoded by NZ_AP025943_1_2299.
- H+ + NADH + trans-3-cis-5-dodecenoyl-[acyl-carrier protein] ⇌ NAD + cis-dodec-5-enoyl-[acyl-carrier protein] in the cytosol. enoyl-[acyl-carrier-protein] reductase (NADH) (n-C12:1) (EC 1.3.1.9), encoded by NZ_AP025943_1_99.
- H+ + NADPH + trans-3-cis-5-dodecenoyl-[acyl-carrier protein] ⇌ NADP + cis-dodec-5-enoyl-[acyl-carrier protein] in the cytosol. enoyl-[acyl-carrier-protein] reductase (NADPH) (n-C12:1) (EC 1.3.1.10, 1.3.1.104, 1.3.1.39), encoded by NZ_AP025943_1_99.
- H+ + NADPH + 3-oxo-cis-myristol-7-eoyl-[acyl-carrier protein] ⇌ NADP + (R)-3-hydroxy-cis-myristol-7-eoyl-[acyl-carrier protein] in the cytosol. 3-oxoacyl-[acyl-carrier-protein] reductase (n-C14:1) (EC 1.1.1.100), encoded by NZ_AP025943_1_1175.
- (R)-3-hydroxy-cis-myristol-7-eoyl-[acyl-carrier protein] → H2O + trans-3-cis-7-myristoleoyl-[acyl-carrier protein] in the cytosol. 3-hydroxyacyl-[acyl-carrier-protein] dehydratase (n-C14:1) (EC 4.2.1.59), encoded by NZ_AP025943_1_2299.
- H+ + NADH + trans-3-cis-7-myristoleoyl-[acyl-carrier protein] ⇌ NAD + Tetradecenoyl-ACP in the cytosol. enoyl-[acyl-carrier-protein] reductase (NADH) (n-C14:1) (EC 1.3.1.9), encoded by NZ_AP025943_1_99.
- H+ + NADPH + trans-3-cis-7-myristoleoyl-[acyl-carrier protein] ⇌ NADP + Tetradecenoyl-ACP in the cytosol. enoyl-[acyl-carrier-protein] reductase (NADPH) (n-C14:1) (EC 1.3.1.10, 1.3.1.104, 1.3.1.39), encoded by NZ_AP025943_1_99.
- H+ + NADPH + 3-oxo-cis-palm-9-eoyl-[acyl-carrier protein] ⇌ NADP + (R)-3-hydroxy-cis-palm-9-eoyl-[acyl-carrier protein] in the cytosol. 3-oxoacyl-[acyl-carrier-protein] reductase (n-C16:1) (EC 1.1.1.100), encoded by NZ_AP025943_1_1175.
- (R)-3-hydroxy-cis-palm-9-eoyl-[acyl-carrier protein] → H2O + trans-3-cis-9-palmitoleoyl-[acyl-carrier protein] in the cytosol. 3-hydroxyacyl-[acyl-carrier-protein] dehydratase (n-C16:1) (EC 4.2.1.59), encoded by NZ_AP025943_1_2299.
- H+ + NADH + trans-3-cis-9-palmitoleoyl-[acyl-carrier protein] ⇌ NAD + Hexadecenoyl-ACP in the cytosol. enoyl-[acyl-carrier-protein] reductase (NADH) (n-C16:1) (EC 1.3.1.9), encoded by NZ_AP025943_1_99.
- H+ + NADPH + trans-3-cis-9-palmitoleoyl-[acyl-carrier protein] ⇌ NADP + Hexadecenoyl-ACP in the cytosol. enoyl-[acyl-carrier-protein] reductase (NADPH) (n-C16:1) (EC 1.3.1.10, 1.3.1.104, 1.3.1.39), encoded by NZ_AP025943_1_99.
- H+ + NADPH + 3-Oxooctadecanoyl-[acyl-carrier protein] ⇌ NADP + R-3-Hydroxyoctadecanoyl-acyl-carrierprotein- in the cytosol. 3-oxoacyl-[acyl-carrier-protein] reductase (n-C18:0) (EC 1.1.1.100), encoded by NZ_AP025943_1_1175.
- R-3-Hydroxyoctadecanoyl-acyl-carrierprotein- → H2O + trans-octadec-2-enoyl-[acyl-carrier protein] in the cytosol. 3-hydroxyacyl-[acyl-carrier-protein] dehydratase (n-C18:0) (EC 4.2.1.59), encoded by NZ_AP025943_1_2299.
- H+ + NADPH + 3-oxo-cis-vacc-11-enoyl-[acyl-carrier protein] ⇌ NADP + (R)-3-hydroxy-cis-vacc-11-enoyl-[acyl-carrier protein] in the cytosol. 3-oxoacyl-[acyl-carrier-protein] reductase (n-C18:1) (EC 1.1.1.100), encoded by NZ_AP025943_1_1175.
- (R)-3-hydroxy-cis-vacc-11-enoyl-[acyl-carrier protein] → H2O + trans-3-cis-11-vacceoyl-[acyl-carrier protein] in the cytosol. 3-hydroxyacyl-[acyl-carrier-protein] dehydratase (n-C18:1) (EC 4.2.1.59), encoded by NZ_AP025943_1_2299.
- H+ + NADH + trans-3-cis-11-vacceoyl-[acyl-carrier protein] ⇌ NAD + Octadecenoyl-ACP in the cytosol. enoyl-[acyl-carrier-protein] reductase (NADH) (n-C18:1) (EC 1.3.1.9), encoded by NZ_AP025943_1_99.
- H+ + NADPH + trans-3-cis-11-vacceoyl-[acyl-carrier protein] ⇌ NADP + Octadecenoyl-ACP in the cytosol. enoyl-[acyl-carrier-protein] reductase (NADPH) (n-C18:1) (EC 1.3.1.10, 1.3.1.104, 1.3.1.39), encoded by NZ_AP025943_1_99.
- H2O + Octadecanoyl-ACP → H+ + ACP + ocdca in the cytosol. fatty-acyl-ACP hydrolase (EC 3.1.2.14), no gene assigned.